Vitamin A metabolism in Helicobacter pylori GAM252Bi
Subsystem of AGORA2 Helicobacter pylori GAM252Bi, a genome-scale metabolic model of Helicobacter pylori GAM252Bi, version 2.01. It holds 4 reactions and 6 genes.
Reactions are grouped by the subsystem they have in other AGORA2 strains.

reaction | equation | compartment | EC | gene rule | PMID
Retinol Dehydrogenase (All-Trans) | Nicotinamide adenine dinucleotide + All-trans-Retinol ⇌ proton + Nicotinamide adenine dinucleotide - reduced + All-trans-Retinal | cytoplasm | 1.1.1.1, 1.1.1.105 | WP_025448456.1 or HMPREF1413_RS08850 or HMPREF1413_RS05370 | -
Retinol Isomerase (11-Cis) | All-trans-Retinol ⇌ 11-cis-retinol | cytoplasm | 5.2.1.7 | WP_001949762.1 | -
Long-Chain-Alcohol O-Fatty-Acyltransferase | Palmitoyl-CoA (n-C16:0CoA) + 11-cis-retinol ⇌ 11-Cis-Retinyl-Palmitate + Coenzyme A | cytoplasm | 2.3.1.75, 2.3.1.76, 2.3.1.135 | HMPREF1413_RS09185 or WP_025448429.1 | -
Acyl-CoA:retinol O-acyltransferase | Acyl coenzyme A + All-trans-Retinol ⇌ Retinyl Ester + Coenzyme A + proton | cytoplasm | - | HMPREF1413_RS09185 or WP_025448429.1 | -